Clostridium difficile CD196 (MrKort/sbml-glpk_converter): Alanine and aspartate metabolism
Organism: Clostridioides difficile CD196
11 reactions and 24 genes.

1. Alanine glyoxylate aminotransferase (irreversible), EC 2.6.1.44
   L-alanine + glyoxylate => Glycine + pyruvate  (cytosol)
   Genes: 645462.11.peg.915

2. L-alanine dehydrogenase, EC 1.4.1.1
   NAD+ + H2O + L-alanine => H+ + NADH + pyruvate + Ammonium  (cytosol)

3. alanine racemase, EC 5.1.1.1
   L-alanine <=> D-alanine  (cytosol)
   Genes: 645462.11.peg.1642 or 645462.11.peg.3465

4. D-alanine--D-alanine ligase (EC 6.3.2.4)
   ATP + 2 D-alanine => H+ + phosphate + ADP + D-Alanyl-D-alanine  (cytosol)
   Genes: 645462.11.peg.1640 or 645462.11.peg.1336

5. argininosuccinate lyase, EC 4.3.2.1
   N(omega)-(L-Arginino)succinate <=> Fumarate + L-argininium(1+)  (cytosol)
   Genes: 645462.11.peg.1256 or 645462.11.peg.2496

6. argininosuccinate synthase, reversible, EC 6.3.4.5
   ATP + L-aspartate(1-) + L-citrulline <=> H+ + AMP + Diphosphate + N(omega)-(L-Arginino)succinate  (cytosol)
   Genes: 645462.11.peg.1813

7. asparagine synthase (glutamine-hydrolysing), EC 6.3.5.4
   H2O + ATP + L-glutamine + L-aspartate(1-) => H+ + L-glutamate(1-) + AMP + Diphosphate + L-asparagine  (cytosol)
   Genes: 645462.11.peg.1646 or 645462.11.peg.391

8. L-Asparagine amidohydrolase Alanine and aspartate metabolism / Cyanoamino acid metabolism / Nitrogen metabolism EC:3.5.1.1 EC:3.5.1.38
   H2O + L-asparagine => Ammonium + L-aspartate(1-)  (cytosol)
   Genes: 645462.11.peg.2513

9. asparagine synthetase, EC 6.3.1.1
   ATP + Ammonium + L-aspartate(1-) => H+ + AMP + Diphosphate + L-asparagine  (cytosol)
   Genes: 645462.11.peg.2692

10. L-aspartase, EC 4.3.1.1
   L-aspartate(1-) => Ammonium + Fumarate  (cytosol)
   Genes: 645462.11.peg.1244 or 645462.11.peg.2037

11. aspartate transaminase, EC 2.6.1.1
   2-Oxoglutarate + L-aspartate(1-) <=> L-glutamate(1-) + Oxaloacetate  (cytosol)
   Genes: 645462.11.peg.121 or 645462.11.peg.1261 or 645462.11.peg.1335 or 645462.11.peg.2240 or 645462.11.peg.2365 or 645462.11.peg.2479 or 645462.11.peg.2834 or 645462.11.peg.3354 or 645462.11.peg.3424 or 645462.11.peg.998

Genes: 645462.11.peg.915, 645462.11.peg.1640, 645462.11.peg.1336, 645462.11.peg.1642, 645462.11.peg.3465, 645462.11.peg.1256, 645462.11.peg.2496, 645462.11.peg.1813, 645462.11.peg.1646, 645462.11.peg.391, 645462.11.peg.2692, 645462.11.peg.1244, 645462.11.peg.2037, 645462.11.peg.121, 645462.11.peg.1261, 645462.11.peg.1335, 645462.11.peg.2240, 645462.11.peg.2365, 645462.11.peg.2479, 645462.11.peg.2834, 645462.11.peg.3354, 645462.11.peg.3424, 645462.11.peg.998, 645462.11.peg.2513